ModelinRefCondition_acglu (SystemsBioinformatics/cbmpy): Vitamins and Cofactor Biosynthesis
Organism: an organism or community that the file does not name
4 reactions.
The model file names no subsystems; reactions are grouped by the subsystem or pathway that their identifiers have in BiGG, VMH, KEGG or MetaCyc, so a group may be only a fragment of its pathway.

1. cob(II)yrinic acid a,c-diamide reductase
   NADH + 2 Cob(II)yrinate a,c diamide -> H+ + NAD+ + 2 Cob(I)yrinate a,c diamide  (cytosol)

2. phosphopantothenate-cysteine ligase, EC 6.3.2.5
   CTP + L-Cysteine + D-4'-Phosphopantothenate -> H+ + Phosphate + CDP + N-((R)-4-Phosphopantothenoyl)-L-cysteine  (cytosol)

3. adenosylcobinamide-phosphate synthase, EC 6.3.1.10
   ATP + Adenosyl cobyrinate hexaamide, Adenosylcobyric acid + D-1-Aminopropan-2-ol O-phosphate -> ADP + H+ + Adenosyl cobinamide phosphate + Phosphate  (cytosol)

4. adenosylcobinamide-phosphate synthase, EC 6.3.1.10
   ATP + Adenosyl cobyrinate hexaamide, Adenosylcobyric acid + 1-Aminopropan-2-ol -> ADP + H+ + Phosphate + Adenosyl cobinamide  (cytosol)